Glycolysis / Gluconeogenesis in Mycoplasma haemocanis (strain Illinois)
Subsystem of Path2Models BMID000000140462, a genome-scale metabolic model of Mycoplasma haemocanis (strain Illinois). It holds 18 reactions and 12 genes.
The model assigns no subsystems; reactions are grouped by the KEGG pathway of their KEGG reaction, so a group may be only a fragment of its pathway. Arrows are two-way because the pipeline did not curate directions.

1. D-fructose-1,6-bisphosphate D-glyceraldehyde-3-phosphate-lyase (glycerone-phosphate-forming), EC 4.1.2.13
   D-fructofuranose 1,6-bisphosphate(4-) ⇌ D-glyceraldehyde 3-phosphate + glycerone phosphate  (intracellular)
   Genes: MHC_00225

2. D-glyceraldehyde-3-phosphate:NAD+ oxidoreductase (phosphorylating), EC 1.2.1.12, 1.2.1.13, 1.2.1.59
   H(+) + NADH(2-) + 3-phosphonato-D-glyceroyl phosphate(4-) ⇌ D-glyceraldehyde 3-phosphate + NAD(+) + phosphate  (intracellular)
   Genes: MHC_01005

3. D-glyceraldehyde-3-phosphate aldose-ketose-isomerase, EC 5.3.1.1
   glycerone phosphate ⇌ D-glyceraldehyde 3-phosphate  (intracellular)
   Genes: MHC_05725

4. D-glyceraldehyde-3-phosphate:NADP+ oxidoreductase (phosphorylating), EC 1.2.1.13, 1.2.1.59
   H(+) + 3-phosphonato-D-glyceroyl phosphate(4-) + NADPH ⇌ NADP(+) + D-glyceraldehyde 3-phosphate + phosphate  (intracellular)
   Genes: MHC_01005

5. (S)-Lactate:NAD+ oxidoreductase, EC 1.1.1.27
   H(+) + NADH(2-) + pyruvate ⇌ (S)-lactate + NAD(+)  (intracellular)
   Genes: MHC_00305

6. ATP:pyruvate 2-O-phosphotransferase, EC 2.7.1.40
   pyruvate + ATP ⇌ H(+) + ADP + phosphoenolpyruvate  (intracellular)
   Genes: MHC_05470

7. 2-phospho-D-glycerate hydro-lyase (phosphoenolpyruvate-forming), EC 4.2.1.11
   H2O + phosphoenolpyruvate ⇌ 2-phospho-D-glycerate  (intracellular)
   Genes: MHC_05480

8. 2-Phospho-D-glycerate 2,3-phosphomutase, EC 5.4.2.1, 5.4.2.4
   3-phospho-D-glycerate ⇌ 2-phospho-D-glycerate  (intracellular)
   Genes: MHC_05720

9. ATP:D-fructose-6-phosphate 1-phosphotransferase, EC 2.7.1.11
   H(+) + D-fructofuranose 1,6-bisphosphate(4-) + ADP ⇌ ATP + beta-D-fructofuranose 6-phosphate(2-)  (intracellular)
   Genes: MHC_05475

10. alpha-D-Glucose 6-phosphate ketol-isomerase, EC 5.3.1.9
   beta-D-fructofuranose 6-phosphate(2-) ⇌ alpha-D-glucose 6-phosphate(2-)  (intracellular)
   Genes: MHC_00050

11. Protein-N(pai)-phosphohistidine:sugar N(pai)-phosphotransferase, EC 2.7.1.69
   2 H(+) + alpha-D-glucose 6-phosphate(2-) + Protein histidine ⇌ D-glucopyranose + Protein N(pi)-phospho-L-histidine  (intracellular)
   Genes: MHC_00040 or MHC_04460

12. Protein-N(pai)-phosphohistidine:sugar N(pai)-phosphotransferase, EC 2.7.1.69
   2 H(+) + arbutin 6-phosphate + Protein histidine ⇌ hydroquinone O-beta-D-glucopyranoside + Protein N(pi)-phospho-L-histidine  (intracellular)
   Genes: MHC_00040 or MHC_04460

13. Protein-N(pai)-phosphohistidine:sugar N(pai)-phosphotransferase, EC 2.7.1.69
   2 H(+) + salicin-6-phosphate + Protein histidine ⇌ salicin + Protein N(pi)-phospho-L-histidine  (intracellular)
   Genes: MHC_00040 or MHC_04460

14. alpha-D-Glucose 6-phosphate ketol-isomerase, EC 5.1.3.15, 5.3.1.9
   alpha-D-glucose 6-phosphate(2-) ⇌ beta-D-glucose 6-phosphate(2-)  (intracellular)
   Genes: MHC_00050

15. D-glucose-6-phosphate aldose-ketose-isomerase, EC 5.3.1.9
   beta-D-fructofuranose 6-phosphate(2-) ⇌ beta-D-glucose 6-phosphate(2-)  (intracellular)
   Genes: MHC_00050

16. D-Fructose-1,6-bisphosphate 1-phosphohydrolase, EC 3.1.3.11
   H2O + D-fructofuranose 1,6-bisphosphate(4-) ⇌ beta-D-fructofuranose 6-phosphate(2-) + phosphate  (intracellular)
   Genes: MHC_05475

17. ADP:D-fructose-6-phosphate 1-phosphotransferase, EC 2.7.1.146
   H(+) + AMP + D-fructofuranose 1,6-bisphosphate(4-) ⇌ ADP + beta-D-fructofuranose 6-phosphate(2-)  (intracellular)
   Genes: MHC_05475

18. ATP:3-phospho-D-glycerate 1-phosphotransferase, EC 2.7.2.3
   3-phosphonato-D-glyceroyl phosphate(4-) + ADP ⇌ 3-phospho-D-glycerate + ATP  (intracellular)
   Genes: MHC_01010

Genes: MHC_00225, MHC_00305, MHC_05470, MHC_05480, MHC_05720, MHC_01005, MHC_05725, MHC_05475, MHC_00040, MHC_04460, MHC_00050, MHC_01010